AGORA2 Streptococcus pneumoniae 6963 05: Alanine and aspartate metabolism
Organism: Streptococcus pneumoniae 6963 05
7 reactions and 8 genes.

1. L-alanine dehydrogenase (ALAD_L), EC 1.4.1.1
   L-alanine + H2O + NAD+ => H+ + NADH + Ammonium + Pyruvate  (cytosol)
   Genes: 760865.3.908.peg or 760865.3.909.peg or 760865.3.910.peg

2. Alanine Racemase (ALAR), EC 5.1.1.1
   L-alanine <=> D-alanine  (cytosol)
   Genes: 760865.3.1594.peg

3. D-alanine--D-alanine ligase (EC 6.3.2.4) (ALAALA)
   2 D-alanine + ATP => ADP + D-Alanyl-D-alanine + H+ + phosphate  (cytosol)

4. Argininosuccinate Lyase (ARGSL), EC 4.3.2.1
   N(omega)-(L-Arginino)succinate <=> L-arginine + Fumarate  (cytosol)
   Genes: 760865.3.68_25.peg

5. asparagine synthetase (ASNS2), EC 6.3.1.1
   L-aspartate + ATP + Ammonium => AMP + L-asparagine + H+ + Diphosphate  (cytosol)
   Genes: 760865.3.1874.peg

6. L-Asparagine Amidohydrolase / Cyanoamino Acid Metabolism / Nitrogen Metabolism Ec:3.5.1.1 Ec:3.5.1.38 (r0127)
   L-asparagine + H2O => L-aspartate + Ammonium  (cytosol)
   Genes: 760865.3.1902_15.peg

7. Aspartate Transaminase (ASPTA), EC 2.6.1.1
   2-Oxoglutarate + L-aspartate <=> L-glutamate + Oxaloacetate  (cytosol)
   Genes: 760865.3.1454.peg

Genes: 760865.3.908.peg, 760865.3.909.peg, 760865.3.910.peg, 760865.3.1594.peg, 760865.3.68_25.peg, 760865.3.1874.peg, 760865.3.1454.peg, 760865.3.1902_15.peg